Cardiolipin Biosynthesis CL(13:0/i-14:0/16:0/i-16:0) (SMP0197425)

Organism: Homo sapiens
Category: Metabolite Pathway / Metabolic

Summary:
Cardiolipin (CL) is an important component of the inner mitochondrial membrane where it constitutes about 20% of the total lipid composition. It is essential for the optimal function of numerous enzymes that are involved in mitochondrial energy metabolism (Wikipedia). Cardiolipin biosynthesis occurs mainly in the mitochondria, but there also exists an alternative synthesis route for CDP-diacylglycerol that takes place in the endoplasmic reticulum. This second route may supplement this pathway. All membrane-localized enzymes are coloured dark green in the image. First, dihydroxyacetone phosphate (or glycerone phosphate) from glycolysis is used by the cytosolic enzyme glycerol-3-phosphate dehydrogenase [NAD(+)] to synthesize sn-glycerol 3-phosphate. Second, the mitochondrial outer membrane enzyme glycerol-3-phosphate acyltransferase esterifies an acyl-group to the sn-1 position of sn-glycerol 3-phosphate to form 1-acyl-sn-glycerol 3-phosphate (lysophosphatidic acid or LPA). Third, the enzyme 1-acyl-sn-glycerol-3-phosphate acyltransferase converts LPA into phosphatidic acid (PA or 1,2-diacyl-sn-glycerol 3-phosphate) by esterifying an acyl-group to the sn-2 position of the glycerol backbone. PA is then transferred to the inner mitochondrial membrane to continue cardiolipin synthesis. Fourth, magnesium-dependent phosphatidate cytidylyltransferase catalyzes the conversion of PA into CDP-diacylglycerol. Fifth, CDP-diacylglycerol--glycerol-3-phosphate 3-phosphatidyltransferase synthesizes phosphatidylglycerophosphate (PGP). Sixth, phosphatidylglycerophosphatase and protein-tyrosine phosphatase dephosphorylates PGP to form phosphatidylglycerol (PG). Last, cardiolipin synthase catalyzes the synthesis of cardiolipin by transferring a phosphatidyl group from a second CDP-diacylglycerol to PG. It requires a divalent metal cation cofactor.

Proteins:
Glycerol-3-phosphate dehydrogenase [NAD(+)], cytoplasmic (GPD1, P21695); 1-Acyl-sn-glycerol-3-phosphate acyltransferase epsilon (AGPAT5, Q9NUQ2); Phosphatidate cytidylyltransferase 2 (CDS2, O95674); CDP-diacylglycerol--glycerol-3-phosphate 3-phosphatidyltransferase, mitochondrial (PGS1, Q32NB8); Phosphatidylglycerophosphatase and protein-tyrosine phosphatase 1 (PTPMT1, Q8WUK0); Cardiolipin synthase (CRLS1, Q9UJA2); Glycerol-3-phosphate acyltransferase

Genes in the diagram:
GPAM

Metabolites:
Coenzyme A; Cytidine monophosphate; Cytidine triphosphate; Dihydroxyacetone phosphate; Glycerol 3-phosphate; Hydrogen Ion; Isotetradecanoyl-CoA; NAD; NADH; PG(16:0/16:0); Phosphate; Pyrophosphate; Tridecanoyl-CoA; Water

Reactions among these elements:
1. Dihydroxyacetone phosphate + NADH => Glycerol 3-phosphate + NAD; enzyme: Glycerol-3-phosphate dehydrogenase [NAD(+)], cytoplasmic (GPD1)

References:
PMID 16678169, PMID 21173190, PMID 22409430, PMID 16460752, PMID 24549054, PMID 7772607, PMID 14702039, PMID 17974005